Methionine and cysteine metabolism in Streptococcus mitis 11 5
Subsystem of AGORA2 Streptococcus mitis 11 5, a genome-scale metabolic model of Streptococcus mitis 11 5, version 2.01. It holds 22 reactions and 33 genes.

1. Methyltransferase, EC 2.1.1.-
   5 Methyltetrahydropteroyltri L glutamate + S-Adenosyl-L-homocysteine + proton <=> S-Adenosyl-L-methionine + Tetrahydropteroyltri L glutamate  (cytosol)
   Genes: D064_RS14085 or WP_004255470.1

2. S-adenosyl-L-methionine:S-adenosyl-L-methionine 3-amino-3-carboxypropyltransferase
   3 S-Adenosyl-L-methionine <=> 3 5-Methylthioadenosine + 4 proton + Nicotianamine  (cytosol)
   Genes: D064_RS13665

3. Adenosylhomocysteinase, EC 3.3.1.1
   S-Adenosyl-L-homocysteine + Water <=> Adenosine + L-homocysteine  (cytosol)
   Genes: D064_RS15555 or D064_RS13780 or WP_004256189.1 or WP_004255720.1 or D064_RS13955

4. Cystathionine Beta-Synthase, EC 4.2.1.22
   L-homocysteine + L-serine => L-cystathionine + Water  (cytosol)
   Genes: 1239792.3.510_5.peg

5. cystathionine b-lyase, EC 4.4.1.8
   L-cystathionine + Water => L-homocysteine + Ammonium + Pyruvate  (cytosol)
   Genes: 1239792.3.894_18.peg

6. 5 methyltetrahydropteroyltriglutamate homocysteine S methyltransferase, EC 2.1.1.14
   5 Methyltetrahydropteroyltri L glutamate + L-homocysteine => L-methionine + Tetrahydropteroyltri L glutamate  (cytosol)
   Genes: 1239792.3.607_18.peg

7. Methionine Adenosyltransferase, EC 2.5.1.6
   ATP + Water + L-methionine => S-Adenosyl-L-methionine + hydrogenphosphate + Diphosphate  (cytosol)
   Genes: D064_RS16855

8. L-methionine-S-oxide reductase, reversible, EC 1.8.4.13, 1.8.4.14
   L-Methionine Sulfoxide + Reduced thioredoxin <=> Water + L-methionine + Oxidized thioredoxin  (cytosol)
   Genes: D064_RS17410 or D064_RS17685

9. cysteine synthase (Thiosulfate), EC 2.5.1.47
   O-Acetyl-L-serine + Reduced thioredoxin + thiosulfate(2-) <=> Acetate + L-cysteine + proton + Sulfite + Oxidized thioredoxin  (cytosol)
   Genes: D064_RS13665

10. Cysteine Desulfhydrase, EC 4.4.1.1
   L-cysteine + Water => Hydrogen sulfide + Ammonium + Pyruvate  (cytosol)
   Genes: D064_RS15410

11. O-acetylhomoserine (thiol)-lyase, EC 2.5.1.49
   O-Acetyl-L-homoserine + Hydrogen sulfide => Acetate + proton + L-homocysteine  (cytosol)
   Genes: 1239792.3.198.peg or 1239792.3.199.peg

12. cysteine synthase, EC 2.5.1.47
   O-Acetyl-L-serine + Hydrogen sulfide => Acetate + L-cysteine + proton  (cytosol)
   Genes: 1239792.3.510_5.peg

13. O-Acetyl-L-homoserine succinate-lyase (adding cysteine), EC 2.5.1.48
   O-Acetyl-L-homoserine + L-cysteine => Acetate + L-cystathionine + proton  (cytosol)
   Genes: 1239792.3.1309.peg

14. O-succinylhomoserine lyase reversible, EC 4.2.99.9
   L-cysteine + O-Succinyl-L-homoserine <=> L-cystathionine + proton + Succinate  (cytosol)
   Genes: WP_004257131.1 or D064_RS17320

15. O-succinylhomoserine lyase (elimination), reversible, EC 4.2.99.9
   Water + O-Succinyl-L-homoserine <=> 2-Oxobutanoate + proton + Ammonium + Succinate  (cytosol)
   Genes: D064_RS17320 or WP_004257131.1

16. 3-sulfolactate bisulfite-lyase
   3-Sulfolactate <=> proton + Pyruvate + Sulfite  (cytosol)
   Genes: WP_001052644.1 or WP_004254688.1 or D064_RS12355

17. S-adenosylhomocysteine nucleosidase reversible, EC 3.2.2.9
   S-Adenosyl-L-homocysteine + Water <=> Adenine + S-Ribosyl-L-homocysteine  (cytosol)
   Genes: D064_RS16340 and D064_RS16340

18. S-ribosylhomocysteine cleavage enzyme, EC 4.4.1.21
   S-Ribosyl-L-homocysteine => 4,5-dihydroxy-2,3-pentanedione + L-homocysteine  (cytosol)
   Genes: D064_RS19165

19. homoserine O-succinyltransferase, EC 2.3.1.46
   L-homoserine + Succinyl-CoA => Coenzyme A + O-Succinyl-L-homoserine  (cytosol)
   Genes: 1239792.3.1895.peg

20. 3-Mercaptolactate:NAD+ Oxidoreductase, EC 1.1.1.27
   3-Mercaptolactate + Nicotinamide adenine dinucleotide <=> proton + 3-mercaptopyruvate + Nicotinamide adenine dinucleotide - reduced  (cytosol)
   Genes: WP_000204729.1 or D064_RS12155

21. Serine acetyltransferase (EC 2.3.1.30)
   Acetyl-CoA + L-serine => O-Acetyl-L-serine + Coenzyme A  (cytosol)
   Genes: 1239792.3.1714_2.peg or 1239792.3.1878_3.peg or 1239792.3.610_1.peg

22. L-Serine Ammonia-Lyase Ec:4.3.1.17
   L-serine => Ammonium + Pyruvate  (cytosol)
   Genes: D064_RS12795 and D064_RS12790

Genes: D064_RS14085, WP_004255470.1, D064_RS15555, D064_RS13780, WP_004256189.1, WP_004255720.1, D064_RS13955, D064_RS16340, 1239792.3.198.peg, 1239792.3.199.peg, D064_RS13665, D064_RS15410, 1239792.3.510_5.peg, 1239792.3.894_18.peg, 1239792.3.1895.peg, WP_000204729.1, D064_RS12155, D064_RS16855, 1239792.3.1309.peg, D064_RS17410, D064_RS17685, 1239792.3.607_18.peg, D064_RS19165, 1239792.3.1714_2.peg, 1239792.3.1878_3.peg, 1239792.3.610_1.peg, WP_004257131.1, D064_RS17320, WP_001052644.1, WP_004254688.1, D064_RS12355, D064_RS12795, D064_RS12790